Pathway: Metabolic pathways - Pseudomonas sichuanensis (part 5 of 10)
KEGG pathway psih01100
Organism: Pseudomonas sichuanensis (Prokaryotes > Bacteria > other Gammaproteobacteria > Pseudomonas)
The steps and any description are KEGG's general ones. This genome's genes are matched to them by orthology.

Tetrahydrofolate biosynthesis, GTP => THF (module M00126, partly present)
8) 6-(Hydroxymethyl)-7,8-dihydropterin <=> 6-Hydroxymethyl-7,8-dihydropterin diphosphate. ATP + 6-(Hydroxymethyl)-7,8-dihydropterin <=> AMP + 6-Hydroxymethyl-7,8-dihydropterin diphosphate (R03503, EC 2.7.6.3). Catalysed by 2-amino-4-hydroxy-6-hydroxymethyldihydropteridine diphosphokinase: folK (LOY51_02225), folK (LOY51_03910).
9) From the product of step 7: 6-(Hydroxymethyl)-7,8-dihydropterin <=> Dihydropteroate. 6-(Hydroxymethyl)-7,8-dihydropterin + 4-Aminobenzoate <=> Dihydropteroate + H2O (R03066, EC 2.5.1.15). Catalysed by dihydropteroate synthase: folP (LOY51_03800).
10) From the product of step 8: 6-Hydroxymethyl-7,8-dihydropterin diphosphate <=> Dihydropteroate. 6-Hydroxymethyl-7,8-dihydropterin diphosphate + 4-Aminobenzoate <=> Diphosphate + Dihydropteroate (R03067, EC 2.5.1.15). Catalysed by dihydropteroate synthase: folP.
11) Dihydropteroate <=> Dihydrofolate. ATP + Dihydropteroate + L-Glutamate <=> ADP + Orthophosphate + Dihydrofolate (R02237, EC 6.3.2.12, 6.3.2.17). Catalysed by dihydrofolate synthase / folylpolyglutamate synthase: folC (LOY51_08235).
12) Dihydrofolate <=> Tetrahydrofolate. Tetrahydrofolate + NAD+ <=> Dihydrofolate + NADH + H+ (R00936, EC 1.5.1.3). Catalysed by dihydrofolate reductase: LOY51_25645; dihydromonapterin reductase / dihydrofolate reductase: folM (LOY51_04420). Alternatively: Tetrahydrofolate + NADP+ <=> Dihydrofolate + NADPH + H+ (R00939, EC 1.5.1.3). Catalysed by dihydrofolate reductase: LOY51_25645; dihydromonapterin reductase / dihydrofolate reductase: folM.

Cobalamin biosynthesis, aerobic, uroporphyrinogen III => precorrin 2 => cobyrinate a,c-diamide (module M00925, partly present)
1) Uroporphyrinogen III <=> Precorrin 2. Reaction R03194 (cysG, cobA, LOY51_00885), as in step 6 of module M00846.
2) Precorrin 2 <=> Precorrin 3A. S-Adenosyl-L-methionine + Precorrin 2 <=> S-Adenosyl-L-homocysteine + Precorrin 3A + H+ (R03948, EC 2.1.1.130). Catalysed by precorrin-2/cobalt-factor-2 C20-methyltransferase: LOY51_23950.
3) Precorrin 3A <=> Precorrin 3B. Precorrin 3A + Oxygen + NADH + H+ <=> Precorrin 3B + NAD+ + H2O (R05217, EC 1.14.13.83). Catalysed by precorrin-3B synthase: cobG (LOY51_23960).
4) Precorrin 3B <=> Precorrin 4. S-Adenosyl-L-methionine + Precorrin 3B <=> S-Adenosyl-L-homocysteine + Precorrin 4 (R05180, EC 2.1.1.131). Catalysed by cobalt-precorrin 5A hydrolase / cobalt-factor III methyltransferase / precorrin-3B C17-methyltransferase: cobJ.
5) Precorrin 4 <=> Precorrin 5. S-Adenosyl-L-methionine + Precorrin 4 <=> S-Adenosyl-L-homocysteine + Precorrin 5 (R05181, EC 2.1.1.133). Catalysed by precorrin-4/cobalt-precorrin-4 C11-methyltransferase: cobM.
6) Precorrin 5 <=> Precorrin 6X. Precorrin 6X + Acetate + S-Adenosyl-L-homocysteine <=> Precorrin 5 + S-Adenosyl-L-methionine + H2O (R05219, EC 2.1.1.152). Catalysed by precorrin-6A synthase: cobF (LOY51_11325).
7) Precorrin 6X <=> Precorrin 6Y. Precorrin 6Y + NADP+ <=> Precorrin 6X + NADPH + H+ (R05150, EC 1.3.1.54). Catalysed by precorrin-6A/cobalt-precorrin-6A reductase: LOY51_23975.
8) Precorrin 6Y <=> Precorrin 8X. 2 S-Adenosyl-L-methionine + Precorrin 6Y <=> 2 S-Adenosyl-L-homocysteine + Precorrin 8X + CO2 (R05149, EC 2.1.1.132). Catalysed by precorrin-6B C5,15-methyltransferase / cobalt-precorrin-6B C5,C15-methyltransferase: cbiE.
9) Precorrin 8X <=> Hydrogenobyrinate (R05177, EC 5.4.99.61). Catalysed by precorrin-8X/cobalt-precorrin-8 methylmutase: LOY51_23955.
10) Hydrogenobyrinate <=> Hydrogenobyrinate a,c diamide. Hydrogenobyrinate + 2 L-Glutamine + 2 ATP + 2 H2O <=> Hydrogenobyrinate a,c diamide + 2 Orthophosphate + 2 L-Glutamate + 2 ADP (R05224, EC 6.3.5.9). Catalysed by cobyrinic acid a,c-diamide synthase: LOY51_06680.
11) Hydrogenobyrinate a,c diamide <=> Cob(II)yrinate a,c diamide. Hydrogenobyrinate a,c diamide + Cobalt ion + ATP + H2O <=> Cob(II)yrinate a,c diamide + Orthophosphate + ADP + H+ (R05227, EC 6.6.1.2). Catalysed by cobaltochelatase CobN: cobN (LOY51_14175).

Reductive citrate cycle (Arnon-Buchanan cycle) (module M00173, partly present)
1) Acetyl-CoA <=> Pyruvate. Reaction R01196 or R10866. No gene is listed for this step.
2) Pyruvate <=> Phosphoenolpyruvate. ATP + Pyruvate + H2O <=> AMP + Phosphoenolpyruvate + Orthophosphate (R00199, EC 2.7.9.2). Catalysed by pyruvate, water dikinase: ppsA (LOY51_19225).
3) Phosphoenolpyruvate <=> Oxaloacetate. Orthophosphate + Oxaloacetate <=> H2O + Phosphoenolpyruvate + CO2 (R00345, EC 4.1.1.31). Catalysed by phosphoenolpyruvate carboxylase: ppc (LOY51_06075).
Alternative to steps 2-3: Pyruvate <=> Oxaloacetate. ATP + Pyruvate + HCO3- <=> ADP + Orthophosphate + Oxaloacetate (R00344, EC 6.4.1.1). Catalysed by pyruvate carboxylase subunit A: LOY51_26640; pyruvate carboxylase subunit B: oadA (LOY51_26635).
4) Oxaloacetate <=> (S)-Malate. Reaction R00342 (LOY51_10405), as in step 10 of module M00009.
5) (S)-Malate <=> Fumarate. Reaction R01082 (LOY51_22205, LOY51_07265, LOY51_21695), as in step 9 of module M00009.
6) Fumarate <=> Succinate. Reaction R02164 (sdhA, LOY51_18760, sdhC, sdhD), as in step 8 of module M00009.
7) Succinate <=> Succinyl-CoA. Reaction R00405 (sucD, sucC), as in step 7 of module M00009.
8) Succinyl-CoA <=> 2-Oxoglutarate. Reaction R01197. No gene is listed for this step.
9) 2-Oxoglutarate <=> Isocitrate. Reaction R00267 (icd, LOY51_17350), as in step 3 of module M00009.
10) Isocitrate <=> cis-Aconitate. Reaction R01900 (acnA, acnB), as in step 2 of module M00009.
11) cis-Aconitate <=> Citrate. Reaction R01325 (acnA, acnB), as in step 2 of module M00009.
12) Citrate <=> (3S)-Citryl-CoA. Reaction R01322. No gene is listed for this step.
13) (3S)-Citryl-CoA <=> Oxaloacetate + Acetyl-CoA. Reaction R00354. No gene is listed for this step.

KDO2-lipid A biosynthesis, Raetz pathway, LpxL-LpxM type (module M00060, partly present)
1) UDP-N-acetyl-alpha-D-glucosamine <=> UDP-3-O-(3-hydroxytetradecanoyl)-N-acetylglucosamine. (3R)-3-Hydroxytetradecanoyl-[acyl-carrier protein] + UDP-N-acetyl-alpha-D-glucosamine <=> Acyl-carrier protein + UDP-3-O-(3-hydroxytetradecanoyl)-N-acetylglucosamine (R04567, EC 2.3.1.129). Catalysed by UDP-N-acetylglucosamine acyltransferase: lpxA (LOY51_20865).
2) UDP-3-O-(3-hydroxytetradecanoyl)-N-acetylglucosamine <=> UDP-3-O-(3-hydroxytetradecanoyl)-D-glucosamine. UDP-3-O-(3-hydroxytetradecanoyl)-N-acetylglucosamine + H2O <=> UDP-3-O-(3-hydroxytetradecanoyl)-D-glucosamine + Acetate (R04587, EC 3.5.1.108). Catalysed by UDP-3-O-[3-hydroxymyristoyl] N-acetylglucosamine deacetylase: lpxC (LOY51_05000).
3) UDP-3-O-(3-hydroxytetradecanoyl)-D-glucosamine <=> UDP-2,3-bis(3-hydroxytetradecanoyl)glucosamine. UDP-3-O-(3-hydroxytetradecanoyl)-D-glucosamine + (3R)-3-Hydroxytetradecanoyl-[acyl-carrier protein] <=> UDP-2,3-bis(3-hydroxytetradecanoyl)glucosamine + Acyl-carrier protein (R04550, EC 2.3.1.191). Catalysed by UDP-3-O-[3-hydroxymyristoyl] glucosamine N-acyltransferase: lpxD (LOY51_20875).
4) UDP-2,3-bis(3-hydroxytetradecanoyl)glucosamine <=> Lipid X. UDP-2,3-bis(3-hydroxytetradecanoyl)glucosamine + H2O <=> UMP + Lipid X (R04549, EC 3.6.1.54). Catalysed by UDP-2,3-diacylglucosamine hydrolase: LOY51_14530.
5) UDP-2,3-bis(3-hydroxytetradecanoyl)glucosamine + Lipid X <=> Lipid A disaccharide. UDP-2,3-bis(3-hydroxytetradecanoyl)glucosamine + Lipid X <=> UDP + Lipid A disaccharide (R04606, EC 2.4.1.182). Catalysed by lipid-A-disaccharide synthase: lpxB (LOY51_20860).
6) Lipid A disaccharide <=> 2,3,2'3'-Tetrakis(3-hydroxytetradecanoyl)-D-glucosaminyl-1,6-beta-D-glucosamine 1,4'-bisphosphate. ATP + Lipid A disaccharide <=> ADP + 2,3,2'3'-Tetrakis(3-hydroxytetradecanoyl)-D-glucosaminyl-1,6-beta-D-glucosamine 1,4'-bisphosphate (R04657, EC 2.7.1.130). Catalysed by tetraacyldisaccharide 4'-kinase: lpxK (LOY51_07940).
7) 2,3,2'3'-Tetrakis(3-hydroxytetradecanoyl)-D-glucosaminyl-1,6-beta-D-glucosamine 1,4'-bisphosphate <=> 3-Deoxy-D-manno-octulosonyl-lipid IV(A). 2,3,2'3'-Tetrakis(3-hydroxytetradecanoyl)-D-glucosaminyl-1,6-beta-D-glucosamine 1,4'-bisphosphate + CMP-3-deoxy-D-manno-octulosonate <=> 3-Deoxy-D-manno-octulosonyl-lipid IV(A) + CMP (R04658, EC 2.4.99.12). Catalysed by 3-deoxy-D-manno-octulosonic-acid transferase: waaA (LOY51_24420).
8) 3-Deoxy-D-manno-octulosonyl-lipid IV(A) <=> KDO2-lipid IVA. 3-Deoxy-D-manno-octulosonyl-lipid IV(A) + CMP-3-deoxy-D-manno-octulosonate <=> KDO2-lipid IVA + CMP (R05074, EC 2.4.99.13). Catalysed by 3-deoxy-D-manno-octulosonic-acid transferase: waaA.
9) KDO2-lipid IVA <=> Lauroyl-KDO2-lipid IV(A). Dodecanoyl-[acyl-carrier protein] + KDO2-lipid IVA <=> Lauroyl-KDO2-lipid IV(A) + Acyl-carrier protein (R05146, EC 2.3.1.241). Catalysed by Kdo2-lipid IVA lauroyltransferase/acyltransferase: LOY51_00095.
10) Lauroyl-KDO2-lipid IV(A) <=> KDO2-lipid A. Reaction R05075. No gene is listed for this step.

Methionine biosynthesis, aspartate => homoserine => methionine (module M00017, partly present)
1) L-Aspartate <=> 4-Phospho-L-aspartate. Reaction R00480 (LOY51_19665), as in step 1 of module M00016.
2) 4-Phospho-L-aspartate <=> L-Aspartate 4-semialdehyde. Reaction R02291 (asd), as in step 2 of module M00016.
3) L-Aspartate 4-semialdehyde <=> L-Homoserine. Reaction R01773 (LOY51_10665, LOY51_21110), as in step 3 of module M00018. Alternatively: Reaction R01775 (LOY51_10665, LOY51_21110), as in step 3 of module M00018.
4) L-Homoserine <=> O-Succinyl-L-homoserine. Succinyl-CoA + L-Homoserine <=> CoA + O-Succinyl-L-homoserine (R01777, EC 2.3.1.46). Catalysed by homoserine O-acetyltransferase/O-succinyltransferase: LOY51_25435.
5) O-Succinyl-L-homoserine <=> L-Cystathionine. O-Succinyl-L-homoserine + L-Cysteine <=> L-Cystathionine + Succinate (R03260, EC 2.5.1.48). Catalysed by cystathionine gamma-synthase: LOY51_10690.
6) From the product of step 3: L-Homoserine <=> O-Phospho-L-homoserine. Reaction R01771 (LOY51_00385), as in step 4 of module M00018.
7) O-Phospho-L-homoserine <=> L-Cystathionine. Reaction R13363. No gene is listed for this step.
8) L-Cystathionine <=> L-Homocysteine. Reaction R01286. No gene is listed for this step.
9) L-Homocysteine <=> L-Methionine. 5-Methyltetrahydrofolate + L-Homocysteine <=> Tetrahydrofolate + L-Methionine (R00946, EC 2.1.1.13). Catalysed by 5-methyltetrahydrofolate--homocysteine methyltransferase: metH (LOY51_17005). Alternatively: 5-Methyltetrahydropteroyltri-L-glutamate + L-Homocysteine <=> Tetrahydropteroyltri-L-glutamate + L-Methionine (R04405, EC 2.1.1.14). Catalysed by 5-methyltetrahydropteroyltriglutamate--homocysteine methyltransferase: LOY51_10395.

Phenylacetate degradation, phenylaxetate => acetyl-CoA/succinyl-CoA (module M00878, partly present)
1) Phenylacetic acid <=> Phenylacetyl-CoA. ATP + Phenylacetic acid + CoA <=> AMP + Diphosphate + Phenylacetyl-CoA (R02539, EC 6.2.1.30). Catalysed by phenylacetate-CoA ligase: paaF (LOY51_13090).
2) Phenylacetyl-CoA <=> 2-(1,2-Epoxy-1,2-dihydrophenyl)acetyl-CoA. Phenylacetyl-CoA + Oxygen + NADPH + H+ <=> 2-(1,2-Epoxy-1,2-dihydrophenyl)acetyl-CoA + H2O + NADP+ (R09838, EC 1.14.13.149). Catalysed by ring-1,2-phenylacetyl-CoA epoxidase subunit PaaA: paaA (LOY51_13085); ring-1,2-phenylacetyl-CoA epoxidase subunit PaaB: paaB (LOY51_13080); ring-1,2-phenylacetyl-CoA epoxidase subunit PaaC: paaC (LOY51_13075); ring-1,2-phenylacetyl-CoA epoxidase subunit PaaD: paaJ (LOY51_13070); ring-1,2-phenylacetyl-CoA epoxidase subunit PaaE: paaK (LOY51_13065).
3) 2-(1,2-Epoxy-1,2-dihydrophenyl)acetyl-CoA <=> 2-Oxepin-2(3H)-ylideneacetyl-CoA (R09837, EC 5.3.3.18). Catalysed by 2-(1,2-epoxy-1,2-dihydrophenyl)acetyl-CoA isomerase: paaG (LOY51_13110), LOY51_15690.
4) 2-Oxepin-2(3H)-ylideneacetyl-CoA <=> 3-Oxo-5,6-dehydrosuberyl-CoA semialdehyde. 2-Oxepin-2(3H)-ylideneacetyl-CoA + H2O <=> 3-Oxo-5,6-dehydrosuberyl-CoA semialdehyde (R09836, EC 3.3.2.12). Catalysed by oxepin-CoA hydrolase / 3-oxo-5,6-dehydrosuberyl-CoA semialdehyde dehydrogenase: paaZ (LOY51_13045).
5) 3-Oxo-5,6-dehydrosuberyl-CoA semialdehyde <=> 3-Oxo-5,6-dehydrosuberyl-CoA. 3-Oxo-5,6-dehydrosuberyl-CoA semialdehyde + NADP+ + H2O <=> 3-Oxo-5,6-dehydrosuberyl-CoA + NADPH + H+ (R09820, EC 1.2.1.91). Catalysed by oxepin-CoA hydrolase / 3-oxo-5,6-dehydrosuberyl-CoA semialdehyde dehydrogenase: paaZ.
6) 3-Oxo-5,6-dehydrosuberyl-CoA <=> 5-Carboxy-2-pentenoyl-CoA. 3-Oxo-5,6-dehydrosuberyl-CoA + CoA <=> 5-Carboxy-2-pentenoyl-CoA + Acetyl-CoA (R09839, EC 2.3.1.223). Catalysed by 2-(1,2-epoxy-1,2-dihydrophenyl)acetyl-CoA isomerase: paaG, LOY51_15690.
7) 5-Carboxy-2-pentenoyl-CoA <=> (3S)-3-Hydroxyadipyl-CoA. 5-Carboxy-2-pentenoyl-CoA + H2O <=> (3S)-3-Hydroxyadipyl-CoA (R06942, EC 4.2.1.17). Catalysed by enoyl-CoA hydratase: LOY51_13115, LOY51_18440; 3-hydroxyacyl-CoA dehydrogenase / enoyl-CoA hydratase / 3-hydroxybutyryl-CoA epimerase / enoyl-CoA isomerase: fadB.
8) (3S)-3-Hydroxyadipyl-CoA <=> 3-Oxoadipyl-CoA. (3S)-3-Hydroxyadipyl-CoA + NAD+ <=> 3-Oxoadipyl-CoA + NADH + H+ (R06941, EC 1.1.1.157, 1.1.1.35). Catalysed by 3-hydroxybutyryl-CoA dehydrogenase: LOY51_12210, paaC (LOY51_13105); 3-hydroxyacyl-CoA dehydrogenase / enoyl-CoA hydratase / 3-hydroxybutyryl-CoA epimerase / enoyl-CoA isomerase: fadB.
9) 3-Oxoadipyl-CoA <=> Succinyl-CoA. Succinyl-CoA + Acetyl-CoA <=> CoA + 3-Oxoadipyl-CoA (R00829, EC 2.3.1.16). Catalysed by acetyl-CoA acyltransferase: fadA.

C5 isoprenoid biosynthesis, non-mevalonate pathway (module M00096, partly present)
1) D-Glyceraldehyde 3-phosphate + Pyruvate <=> 1-Deoxy-D-xylulose 5-phosphate. Pyruvate + D-Glyceraldehyde 3-phosphate <=> 1-Deoxy-D-xylulose 5-phosphate + CO2 (R05636, EC 2.2.1.7). Catalysed by 1-deoxy-D-xylulose-5-phosphate synthase: dxs (LOY51_03145).
2) 1-Deoxy-D-xylulose 5-phosphate <=> 2-C-Methyl-D-erythritol 4-phosphate. 2-C-Methyl-D-erythritol 4-phosphate + NADP+ <=> 1-Deoxy-D-xylulose 5-phosphate + NADPH + H+ (R05688, EC 1.1.1.267). Catalysed by 1-deoxy-D-xylulose-5-phosphate reductoisomerase: ispC (LOY51_20895).
3) 2-C-Methyl-D-erythritol 4-phosphate <=> 4-(Cytidine 5'-diphospho)-2-C-methyl-D-erythritol. 2-C-Methyl-D-erythritol 4-phosphate + CTP <=> 4-(Cytidine 5'-diphospho)-2-C-methyl-D-erythritol + Diphosphate (R05633, EC 2.7.7.60). Catalysed by 2-C-methyl-D-erythritol 4-phosphate cytidylyltransferase: ispD (LOY51_20815).
4) 4-(Cytidine 5'-diphospho)-2-C-methyl-D-erythritol <=> 2-Phospho-4-(cytidine 5'-diphospho)-2-C-methyl-D-erythritol. 4-(Cytidine 5'-diphospho)-2-C-methyl-D-erythritol + ATP <=> 2-Phospho-4-(cytidine 5'-diphospho)-2-C-methyl-D-erythritol + ADP (R05634, EC 2.7.1.148). Catalysed by 4-diphosphocytidyl-2-C-methyl-D-erythritol kinase: ispE (LOY51_22970).
5) 2-Phospho-4-(cytidine 5'-diphospho)-2-C-methyl-D-erythritol <=> 2-C-Methyl-D-erythritol 2,4-cyclodiphosphate. 2-Phospho-4-(cytidine 5'-diphospho)-2-C-methyl-D-erythritol <=> 2-C-Methyl-D-erythritol 2,4-cyclodiphosphate + CMP (R05637, EC 4.6.1.12). Catalysed by 2-C-methyl-D-erythritol 2,4-cyclodiphosphate synthase: ispF (LOY51_20795).
6) 2-C-Methyl-D-erythritol 2,4-cyclodiphosphate <=> 1-Hydroxy-2-methyl-2-butenyl 4-diphosphate. 2-C-Methyl-D-erythritol 2,4-cyclodiphosphate + 2 Reduced ferredoxin <=> 1-Hydroxy-2-methyl-2-butenyl 4-diphosphate + H2O + 2 Oxidized ferredoxin (R08689, EC 1.17.7.1). Catalysed by (E)-4-hydroxy-3-methylbut-2-enyl-diphosphate synthase: ispG (LOY51_21985). Alternatively: 1-Hydroxy-2-methyl-2-butenyl 4-diphosphate + H2O + Oxidized flavodoxin <=> 2-C-Methyl-D-erythritol 2,4-cyclodiphosphate + Reduced flavodoxin (R10859, EC 1.17.7.3). Catalysed by (E)-4-hydroxy-3-methylbut-2-enyl-diphosphate synthase: ispG.
7) 1-Hydroxy-2-methyl-2-butenyl 4-diphosphate <=> Isopentenyl diphosphate. 1-Hydroxy-2-methyl-2-butenyl 4-diphosphate + 2 Reduced ferredoxin + 2 H+ <=> Isopentenyl diphosphate + 2 Oxidized ferredoxin + H2O (R05884, EC 1.17.7.4). Catalysed by 4-hydroxy-3-methylbut-2-en-1-yl diphosphate reductase: ispH (LOY51_04115).
8) Isopentenyl diphosphate <=> Dimethylallyl diphosphate. Reaction R01123. No gene is listed for this step.

Pimeloyl-ACP biosynthesis, BioC-BioH pathway, malonyl-ACP => pimeloyl-ACP (module M00572, partly present)
1) Malonyl-[acyl-carrier protein] <=> Malonyl-[acp] methyl ester. S-Adenosyl-L-methionine + Malonyl-[acyl-carrier protein] <=> S-Adenosyl-L-homocysteine + Malonyl-[acp] methyl ester (R09543, EC 2.1.1.197). Catalysed by malonyl-CoA O-methyltransferase: bioC (LOY51_02060).
2) Malonyl-[acp] methyl ester <=> 3-Ketoglutaryl-[acp] methyl ester. Malonyl-[acp] methyl ester + Malonyl-[acyl-carrier protein] <=> 3-Ketoglutaryl-[acp] methyl ester + CO2 + Acyl-carrier protein (R10115, EC 2.3.1.179, 2.3.1.41). Catalysed by 3-oxoacyl-[acyl-carrier-protein] synthase I: fabB, LOY51_25230; 3-oxoacyl-[acyl-carrier-protein] synthase II: fabF, LOY51_25245.
3) 3-Ketoglutaryl-[acp] methyl ester <=> 3-Hydroxyglutaryl-[acp] methyl ester. 3-Ketoglutaryl-[acp] methyl ester + NADPH + H+ <=> 3-Hydroxyglutaryl-[acp] methyl ester + NADP+ (R10116, EC 1.1.1.100). Catalysed by 3-oxoacyl-[acyl-carrier protein] reductase: LOY51_07730, fabG, LOY51_12895, LOY51_13175, LOY51_23670.
4) 3-Hydroxyglutaryl-[acp] methyl ester <=> Enoylglutaryl-[acp] methyl ester. 3-Hydroxyglutaryl-[acp] methyl ester <=> Enoylglutaryl-[acp] methyl ester + H2O (R10117, EC 4.2.1.59). Catalysed by 3-hydroxyacyl-[acyl-carrier-protein] dehydratase: fabZ.
5) Enoylglutaryl-[acp] methyl ester <=> Glutaryl-[acp] methyl ester. Reaction R10118. No gene is listed for this step.
6) Glutaryl-[acp] methyl ester <=> 3-Ketopimeloyl-[acp] methyl ester. Glutaryl-[acp] methyl ester + Malonyl-[acyl-carrier protein] <=> 3-Ketopimeloyl-[acp] methyl ester + CO2 + Acyl-carrier protein (R10119, EC 2.3.1.179, 2.3.1.41). Catalysed by 3-oxoacyl-[acyl-carrier-protein] synthase I: fabB, LOY51_25230; 3-oxoacyl-[acyl-carrier-protein] synthase II: fabF, LOY51_25245.
7) 3-Ketopimeloyl-[acp] methyl ester <=> 3-Hydroxypimeloyl-[acp] methyl ester. 3-Ketopimeloyl-[acp] methyl ester + NADPH + H+ <=> 3-Hydroxypimeloyl-[acp] methyl ester + NADP+ (R10120, EC 1.1.1.100). Catalysed by 3-oxoacyl-[acyl-carrier protein] reductase: LOY51_07730, fabG, LOY51_12895, LOY51_13175, LOY51_23670.
8) 3-Hydroxypimeloyl-[acp] methyl ester <=> Enoylpimeloyl-[acp] methyl ester. 3-Hydroxypimeloyl-[acp] methyl ester <=> Enoylpimeloyl-[acp] methyl ester + H2O (R10121, EC 4.2.1.59). Catalysed by 3-hydroxyacyl-[acyl-carrier-protein] dehydratase: fabZ.
9) Enoylpimeloyl-[acp] methyl ester <=> Pimeloyl-[acyl-carrier protein] methyl ester. Reaction R10122. No gene is listed for this step.
10) Pimeloyl-[acyl-carrier protein] methyl ester <=> Pimeloyl-[acyl-carrier protein]. Pimeloyl-[acyl-carrier protein] methyl ester + H2O <=> Pimeloyl-[acyl-carrier protein] + Methanol (R09725, EC 3.1.1.85). Catalysed by pimeloyl-[acyl-carrier protein] methyl ester esterase: LOY51_02055.

Lysine degradation, bacteria, L-lysine => D-lysine => succinate (module M00960, partly present)
1) L-Lysine <=> D-Lysine (R00460, EC 5.1.1.10). Catalysed by amino-acid racemase: alr (LOY51_15840).
2) D-Lysine <=> 6-Amino-2-oxohexanoate (R13034). Catalysed by D-lysine oxidase: LOY51_14390.
3) 6-Amino-2-oxohexanoate <=> Delta1-Piperideine-2-carboxylate. 6-Amino-2-oxohexanoate <=> Delta1-Piperideine-2-carboxylate + H2O (R04175). Non-enzymatic.
4) Delta1-Piperideine-2-carboxylate <=> L-Pipecolate. L-Pipecolate + NADP+ <=> Delta1-Piperideine-2-carboxylate + NADPH + H+ (R02203, EC 1.5.1.21). Catalysed by delta1-piperideine-2-carboxylate reductase: LOY51_14365.
5) L-Pipecolate <=> (S)-2,3,4,5-Tetrahydropyridine-2-carboxylate. (S)-2,3,4,5-Tetrahydropyridine-2-carboxylate <=> L-Pipecolate (R08414). Catalysed by L-pipecolate oxidase: LOY51_26165.
6) (S)-2,3,4,5-Tetrahydropyridine-2-carboxylate <=> L-2-Aminoadipate 6-semialdehyde. Reaction R02317. No gene is listed for this step.
7) L-2-Aminoadipate 6-semialdehyde <=> L-2-Aminoadipate. Reaction R13037. No gene is listed for this step.
8) L-2-Aminoadipate <=> 2-Oxoadipate. L-2-Aminoadipate + 2-Oxoglutarate <=> 2-Oxoadipate + L-Glutamate (R01939, EC 2.6.1.39). Catalysed by 2-aminoadipate transaminase: LOY51_10895; 2-aminoadipate transaminase: LOY51_18085.
9) 2-Oxoadipate <=> (R)-2-Hydroxyglutarate. 2-Oxoadipate + Oxygen <=> (R)-2-Hydroxyglutarate + CO2 (R13011, EC 1.13.11.93). Catalysed by 2-oxoadipate dioxygenase/decarboxylase: LOY51_26180.
10) (R)-2-Hydroxyglutarate <=> 2-Oxoglutarate (R13036, EC 1.1.-.-). Catalysed by (R)-2-hydroxyglutarate dehydrogenase: LOY51_19780.
11) 2-Oxoglutarate <=> Succinate. Reaction R12216. No gene is listed for this step.

Thiamine biosynthesis, prokaryotes, AIR (+ DXP/glycine) => TMP/TPP (module M00895, partly present)
1) Sulfur-carrier protein <=> Adenylyl-[sulfur-carrier protein]. Reaction R07459. No gene is listed for this step.
2) Adenylyl-[sulfur-carrier protein] <=> Thiocarboxy-[sulfur-carrier protein]. [Enzyme]-S-sulfanylcysteine + Adenylyl-[sulfur-carrier protein] + Reduced acceptor <=> AMP + Thiocarboxy-[sulfur-carrier protein] + [Enzyme]-cysteine + Acceptor (R07461, EC 2.8.1.4). Catalysed by tRNA uracil 4-sulfurtransferase: thiI (LOY51_25030).
3) New starting compound: Glycine <=> Iminoglycine. Glycine + Oxygen <=> Iminoglycine + Hydrogen peroxide (R07463, EC 1.4.3.19). Catalysed by glycine oxidase: thiO (LOY51_04145).
4) 1-Deoxy-D-xylulose 5-phosphate + Iminoglycine + Thiocarboxy-[sulfur-carrier protein] <=> 2-[(2R,5Z)-2-Carboxy-4-methylthiazol-5(2H)-ylidene]ethyl phosphate. 1-Deoxy-D-xylulose 5-phosphate + Iminoglycine + Thiocarboxy-[sulfur-carrier protein] <=> 2-[(2R,5Z)-2-Carboxy-4-methylthiazol-5(2H)-ylidene]ethyl phosphate + Sulfur-carrier protein + 2 H2O (R10247, EC 2.8.1.10). Catalysed by thiazole synthase: LOY51_25480.
5) 2-[(2R,5Z)-2-Carboxy-4-methylthiazol-5(2H)-ylidene]ethyl phosphate <=> 2-(2-Carboxy-4-methylthiazol-5-yl)ethyl phosphate. Reaction R09977. No gene is listed for this step.
6) New starting compound: Aminoimidazole ribotide <=> 4-Amino-2-methyl-5-(phosphooxymethyl)pyrimidine. Aminoimidazole ribotide + S-Adenosyl-L-methionine <=> 4-Amino-2-methyl-5-(phosphooxymethyl)pyrimidine + 5'-Deoxyadenosine + L-Methionine + Formate + CO (R03472, EC 4.1.99.17). Catalysed by phosphomethylpyrimidine synthase: thiC (LOY51_24410).
7) 4-Amino-2-methyl-5-(phosphooxymethyl)pyrimidine <=> 4-Amino-5-hydroxymethyl-2-methylpyrimidine diphosphate. ATP + 4-Amino-2-methyl-5-(phosphooxymethyl)pyrimidine <=> ADP + 4-Amino-5-hydroxymethyl-2-methylpyrimidine diphosphate (R04509, EC 2.7.4.7). Catalysed by hydroxymethylpyrimidine/phosphomethylpyrimidine kinase: LOY51_03445.
8) 4-Amino-5-hydroxymethyl-2-methylpyrimidine diphosphate + 2-(2-Carboxy-4-methylthiazol-5-yl)ethyl phosphate <=> Thiamin monophosphate. 4-Amino-5-hydroxymethyl-2-methylpyrimidine diphosphate + 2-(2-Carboxy-4-methylthiazol-5-yl)ethyl phosphate <=> Thiamin monophosphate + Diphosphate + CO2 (R10712, EC 2.5.1.3). Catalysed by thiamine-phosphate pyrophosphorylase: thiE (LOY51_03440).
9) Thiamin monophosphate <=> Thiamin diphosphate. ATP + Thiamin monophosphate <=> ADP + Thiamin diphosphate (R00617, EC 2.7.4.16). Catalysed by thiamine-monophosphate kinase: thiL (LOY51_03110).

Formaldehyde assimilation, serine pathway (module M00346, partly present)
1) Glycine <=> L-Serine. Reaction R00945 (LOY51_01835, LOY51_23260), as in step 4 of module M00975.
2) L-Serine <=> Hydroxypyruvate. Reaction R00588. No gene is listed for this step.
3) Hydroxypyruvate <=> D-Glycerate. D-Glycerate + NAD+ <=> Hydroxypyruvate + NADH + H+ (R01388, EC 1.1.1.29, 1.1.1.81). Catalysed by glycerate dehydrogenase: LOY51_22730; glyoxylate/hydroxypyruvate/2-ketogluconate reductase: LOY51_04575.
4) D-Glycerate <=> 2-Phospho-D-glycerate. D-Glycerate + ATP <=> 2-Phospho-D-glycerate + ADP (R08572, EC 2.7.1.165). Catalysed by glycerate 2-kinase: LOY51_13725; glycerate 2-kinase: LOY51_08675.
5) 2-Phospho-D-glycerate <=> Phosphoenolpyruvate. Reaction R00658 (eno), as in step 2 of module M00003.
6) Phosphoenolpyruvate <=> Oxaloacetate. Reaction R00345 (ppc), as in step 3 of module M00173.
7) Oxaloacetate <=> (S)-Malate. Reaction R00342 (LOY51_10405), as in step 10 of module M00009.
8) (S)-Malate <=> L-Malyl-CoA. Reaction R01256. No gene is listed for this step.
9) L-Malyl-CoA <=> Glyoxylate. Reaction R00473. No gene is listed for this step.
10) Glyoxylate <=> Glycine. Reaction R00588. No gene is listed for this step.

De novo pyrimidine biosynthesis, glutamine (+ PRPP) => UMP (module M00051, partly present)
1) L-Glutamine <=> Carbamoyl phosphate. 2 ATP + L-Glutamine + HCO3- + H2O <=> 2 ADP + Orthophosphate + L-Glutamate + Carbamoyl phosphate (R00575, EC 6.3.5.5). Catalysed by carbamoyl-phosphate synthase large subunit: carB (LOY51_03770); carbamoyl-phosphate synthase small subunit: carA (LOY51_03765).
2) Carbamoyl phosphate <=> N-Carbamoyl-L-aspartate. Carbamoyl phosphate + L-Aspartate <=> Orthophosphate + N-Carbamoyl-L-aspartate (R01397, EC 2.1.3.2). Catalysed by aspartate carbamoyltransferase catalytic subunit: LOY51_24795.
3) N-Carbamoyl-L-aspartate <=> (S)-Dihydroorotate. (S)-Dihydroorotate + H2O <=> N-Carbamoyl-L-aspartate (R01993, EC 3.5.2.3). Catalysed by dihydroorotase: pyrC (LOY51_05795), LOY51_12860, LOY51_24800.
4) (S)-Dihydroorotate <=> Orotate. (S)-Dihydroorotate + Quinone <=> Orotate + Hydroquinone (R01868, EC 1.3.5.2). Catalysed by dihydroorotate dehydrogenase: LOY51_19160.
5) Orotate + 5-Phospho-alpha-D-ribose 1-diphosphate <=> Orotidine 5'-phosphate. Orotidine 5'-phosphate + Diphosphate <=> Orotate + 5-Phospho-alpha-D-ribose 1-diphosphate (R01870, EC 2.4.2.10). Catalysed by orotate phosphoribosyltransferase: pyrE (LOY51_26345).
6) Orotidine 5'-phosphate <=> UMP. Orotidine 5'-phosphate <=> UMP + CO2 (R00965, EC 4.1.1.23). Catalysed by orotidine-5'-phosphate decarboxylase: pyrF (LOY51_07520).

Pyridoxal phosphate biosynthesis, erythrose-4P => pyridoxal-P (module M00124, partly present)
1) D-Erythrose 4-phosphate <=> 4-Phospho-D-erythronate. Reaction R01825. No gene is listed for this step.
2) 4-Phospho-D-erythronate <=> 2-Oxo-3-hydroxy-4-phosphobutanoate. 4-Phospho-D-erythronate + NAD+ <=> 2-Oxo-3-hydroxy-4-phosphobutanoate + NADH + H+ (R04210, EC 1.1.1.290). Catalysed by erythronate-4-phosphate dehydrogenase: pdxB (LOY51_08900).
3) 2-Oxo-3-hydroxy-4-phosphobutanoate <=> O-Phospho-4-hydroxy-L-threonine. O-Phospho-4-hydroxy-L-threonine + 2-Oxoglutarate <=> 2-Oxo-3-hydroxy-4-phosphobutanoate + L-Glutamate (R05085, EC 2.6.1.52). Catalysed by phosphoserine aminotransferase: serC.
4) O-Phospho-4-hydroxy-L-threonine <=> 2-Amino-3-oxo-4-phosphonooxybutyrate. O-Phospho-4-hydroxy-L-threonine + NAD+ <=> 2-Amino-3-oxo-4-phosphonooxybutyrate + NADH + H+ (R05681, EC 1.1.1.262). Catalysed by 4-hydroxythreonine-4-phosphate dehydrogenase: pdxA (LOY51_02270).
5) 2-Amino-3-oxo-4-phosphonooxybutyrate <=> 3-Amino-2-oxopropyl phosphate. 2-Amino-3-oxo-4-phosphonooxybutyrate <=> 3-Amino-2-oxopropyl phosphate + CO2 (R07406, EC 1.1.1.262). Catalysed by 4-hydroxythreonine-4-phosphate dehydrogenase: pdxA.
6) 3-Amino-2-oxopropyl phosphate <=> Pyridoxine phosphate. 3-Amino-2-oxopropyl phosphate + 1-Deoxy-D-xylulose 5-phosphate <=> Pyridoxine phosphate + Orthophosphate + 2 H2O (R05838, EC 2.6.99.2). Catalysed by pyridoxine 5-phosphate synthase: pdxJ (LOY51_05560).
7) Pyridoxine phosphate <=> Pyridoxal phosphate. Pyridoxine phosphate + Oxygen <=> Hydrogen peroxide + Pyridoxal phosphate (R00278, EC 1.4.3.5). Catalysed by pyridoxamine 5'-phosphate oxidase: pdxH (LOY51_06140).

Trehalose biosynthesis, D-glucose-1P => trehalose (module M00565, partly present)
1) D-Glucose 1-phosphate <=> ADP-glucose. Reaction R00948. No gene is listed for this step.
2) ADP-glucose <=> Amylose. ADP-glucose + Amylose <=> ADP + Amylose (R02421, EC 2.4.1.21). Catalysed by starch synthase: glgA (LOY51_10240).
3) Amylose <=> Starch (R02110, EC 2.4.1.18). Catalysed by 1,4-alpha-glucan branching enzyme: glgB (LOY51_10195).
4) Starch <=> Maltodextrin. Starch + n H2O <=> (n+1) Maltodextrin (R11261, EC 3.2.1.68). Catalysed by isoamylase: glgX (LOY51_10215).
5) Maltodextrin <=> 1-alpha-D-[(1->4)-alpha-D-Glucosyl](n-1)-alpha-D-glucopyranoside (R01824, EC 5.4.99.15). Catalysed by (1->4)-alpha-D-glucan 1-alpha-D-glucosylmutase: LOY51_10225.
